Sulfur cycle - Luteibacter pinisoli
KEGG pathway lpy01320
Organism: Luteibacter pinisoli (Prokaryotes > Bacteria > other Gammaproteobacteria > Luteibacter)
Derived from the reference map by orthology, which does not show that the pathway is active here.
Class: Pathway map

Sulfur is one of the six most common chemical elements CHNOPS that constitute living organisms. This map shows a biogeochemical cycle of sulfur compounds and how different microorganisms are responsible for chemical transformations under different environments including atmospheric, hydrospheric and lithospheric environments. Details of chemical reactions and responsible enzymes are shown in map00920 for Sulfur metabolism. Here chemical transformations are represented by KEGG modules, including sulfur reduction from elemental sulfur to hydrogen sulfide by sulfur-reducing bacteria and archaea, sulfide oxidation from hydrogen sulfide to elemental sulfur by sulfur-oxidizing phototrophs, sulfur oxidataion from thiosulfate to sulfate by sulfur-oxidizing chemotrophs, dissimilatory sulfate reduction by sulfate-reducing bacteria and archaea, and assimilatory sulfate reduction by both prokaryotes and eukaryotes excluding animals.

Reactions:
  Sulfate => Adenylyl sulfate. ATP + Sulfate <=> Diphosphate + Adenylyl sulfate (R00529, EC 2.7.7.4). Catalysed by bifunctional enzyme CysN/CysC: cysC (FIV34_18400); sulfate adenylyltransferase subunit 2: cysD (FIV34_18395).
  Adenylyl sulfate => 3'-Phosphoadenylyl sulfate. ATP + Adenylyl sulfate <=> ADP + 3'-Phosphoadenylyl sulfate (R00509, EC 2.7.1.25). Catalysed by bifunctional enzyme CysN/CysC: cysC.
  Sulfite => Hydrogen sulfide. Hydrogen sulfide + 3 NADP+ + 3 H2O <=> Sulfite + 3 NADPH + 3 H+ (R00858, EC 1.8.1.2). Catalysed by sulfite reductase (NADPH) flavoprotein alpha-component: FIV34_16090.
  Hydrogen sulfide => L-Cysteine. O-Acetyl-L-serine + Hydrogen sulfide <=> L-Cysteine + Acetate (R00897, EC 2.5.1.47). Catalysed by cysteine synthase: FIV34_16245, cysK (FIV34_18540).

Modules complete in this genome:
  Cysteine biosynthesis, serine => cysteine (M00021)
